A KEGG organism pathway
Organism: Bifidobacterium animalis subsp. lactis BLC1 (Prokaryotes > Bacteria > Actinomycetota > Bifidobacterium)
The steps and any description are KEGG's general ones. This genome's genes are matched to them by orthology.

[Genes]
  BLC1_0945: 30S ribosomal protein S1 [K02945]
  BLC1_0738: 30S ribosomal protein S2 [K02967]
  BLC1_0370: 30S ribosomal protein S3 [K02982]
  BLC1_0903: 30S ribosomal protein S4 [K02986]
  BLC1_0381: 30S ribosomal protein S5 [K02988]
  BLC1_1449: 30S ribosomal protein S6 [K02990]
  BLC1_0591: 30S ribosomal protein S7 [K02992]
  BLC1_0378: 30S ribosomal protein S8 [K02994]
  BLC1_0357: 30S ribosomal protein S9 [K02996]
  BLC1_0363: 30S ribosomal protein S10 [K02946]
  BLC1_0389: 30S ribosomal protein S11 [K02948]
  BLC1_0590: 30S ribosomal protein S12 [K02950]
  BLC1_0388: 30S ribosomal protein S13 [K02952]
  BLC1_0377: 30S ribosomal protein S14 [K02954]
  BLC1_0308: 30S ribosomal protein S15 [K02956]
  BLC1_0257: 30S ribosomal protein S16 [K02959]
  BLC1_0373: 30S ribosomal protein S17 [K02961]
  BLC1_1447: 30S ribosomal protein S18 [K02963]
  BLC1_0368: 30S ribosomal protein S19 [K02965]
  BLC1_0855: 30S ribosomal protein S20 [K02968]
  BLC1_0298: 50S ribosomal protein L1 [K02863]
  BLC1_0367: 50S ribosomal protein L2 [K02886]
  BLC1_0364: 50S ribosomal protein L3 [K02906]
  BLC1_0365: 50S ribosomal protein L4 [K02926]
  BLC1_0376: 50S ribosomal protein L5 [K02931]
  BLC1_0379: 50S ribosomal protein L6 [K02933]
  BLC1_0336: 50S ribosomal protein L7/L12 [K02935]
  BLC1_1446: 50S ribosomal protein L9 [K02939]
  BLC1_0335: 50S ribosomal protein L10 [K02864]
  BLC1_0297: 50S ribosomal protein L11 [K02867]
  BLC1_0356: 50S ribosomal protein L13 [K02871]
  BLC1_0374: 50S ribosomal protein L14 [K02874]
  BLC1_0383: 50S ribosomal protein L15 [K02876]
  BLC1_0371: 50S ribosomal protein L16 [K02878]
  BLC1_0391: 50S ribosomal protein L17 [K02879]
  BLC1_0380: 50S ribosomal protein L18 [K02881]
  BLC1_0282: 50S ribosomal protein L19 [K02884]
  BLC1_1118: 50S ribosomal protein L20 [K02887]
  BLC1_0290: 50S ribosomal protein L21 [K02888]
  BLC1_0369: 50S ribosomal protein L22 [K02890]
  BLC1_0366: 50S ribosomal protein L23 [K02892]
  BLC1_0375: 50S ribosomal protein L24 [K02895]
  BLC1_0858: 50S ribosomal protein L25/general stress protein Ctc [K02897]
  BLC1_0291: 50S ribosomal protein L27 [K02899]
  BLC1_0250: 50S ribosomal protein L28 [K02902]
  BLC1_0372: 50S ribosomal protein L29 [K02904]
  BLC1_0382: 50S ribosomal protein L30 [K02907]
  BLC1_0486: 50S ribosomal protein L31 [K02909]
  BLC1_0499: 50S ribosomal protein L31 [K02909]
  BLC1_0268: 50S ribosomal protein L32 [K02911]
  BLC1_0346: 50S ribosomal protein L33 [K02913]
  BLC1_1570: 50S ribosomal protein L34 [K02914]
  BLC1_1119: 50S ribosomal protein L35 [K02916]
  BLC1_0387: 50S ribosomal protein L36 [K02919]
  BLC1_1rRNA16S: 16S ribosomal RNA [K01977]
  BLC1_4rRNA16S: 16S ribosomal RNA [K01977]
  BLC1_3rRNA16S: 16S ribosomal RNA [K01977]
  BLC1_2rRNA16S: 16S ribosomal RNA [K01977]
  BLC1_1rRNA23S: 23S ribosomal RNA [K01980]
  BLC1_4rRNA23S: 23S ribosomal RNA [K01980]
  BLC1_2rRNA23S: 23S ribosomal RNA [K01980]
  BLC1_3rRNA23S: 23S ribosomal RNA [K01980]
  BLC1_1rRNA5S: 5S ribosomal RNA [K01985]
  BLC1_2rRNA5S: 5S ribosomal RNA [K01985]
  BLC1_4rRNA5S: 5S ribosomal RNA [K01985]
  BLC1_3rRNA5S: 5S ribosomal RNA [K01985]

This pathway is Ribosome - Bifidobacterium animalis subsp. lactis BLC1.
KEGG pathway bbc03010
Class: Genetic Information Processing > Translation
